Pathway: Cyanoamino acid metabolism - Escherichia coli UM146
KEGG pathway elu00460
Organism: Escherichia coli UM146 (Prokaryotes > Bacteria > Enterobacteria > Escherichia)
Projected from a reference pathway through KEGG orthologs, so not all of it need apply to this organism.
Class: Metabolism > Metabolism of other amino acids

## Reactions
* L-Aspartate => L-Asparagine. ATP + L-Aspartate + Ammonia <=> AMP + Diphosphate + L-Asparagine (R00483, EC 6.3.1.1). Catalysed by aspartate--ammonia ligase: UM146_18910.
* L-Asparagine => L-Aspartate. L-Asparagine + H2O <=> L-Aspartate + Ammonia (R00485, EC 3.5.1.1). Catalysed by L-asparaginase: ansB (UM146_01730), ansA (UM146_08310); L-asparaginase / beta-aspartyl-peptidase: UM146_13510.
* 3-Cyano-L-alanine => gamma-Glutamyl-beta-cyanoalanine. 3-Cyano-L-alanine + L-Glutamate <=> gamma-Glutamyl-beta-cyanoalanine + H2O (R03970, EC 2.3.2.2). Catalysed by gamma-glutamyltranspeptidase / glutathione hydrolase: ggt (UM146_17325).
* 3-Aminopropiononitrile => gamma-Glutamyl-beta-aminopropiononitrile. 3-Aminopropiononitrile + L-Glutamate <=> gamma-Glutamyl-beta-aminopropiononitrile + H2O (R03971, EC 2.3.2.2). Catalysed by gamma-glutamyltranspeptidase / glutathione hydrolase: ggt.
* Dhurrin => (S)-4-Hydroxymandelonitrile. Dhurrin + H2O <=> (S)-4-Hydroxymandelonitrile + beta-D-Glucose (R10035, EC 3.2.1.21). Catalysed by beta-glucosidase: UM146_06125.
* Glycine <=> L-Serine. 5,10-Methylenetetrahydrofolate + Glycine + H2O <=> Tetrahydrofolate + L-Serine (R00945, EC 2.1.2.1). Catalysed by glycine hydroxymethyltransferase: glyA (UM146_03965).
* Prunasin => Mandelonitrile. Prunasin + H2O <=> Mandelonitrile + D-Glucose (R02558, EC 3.2.1.21). Catalysed by beta-glucosidase: UM146_06125.
* Amygdalin => Prunasin. Prunasin + D-Glucose <=> Amygdalin + H2O (R02985, EC 3.2.1.21). Catalysed by beta-glucosidase: UM146_06125.
* Lotaustralin => (2R)-2-Hydroxy-2-methylbutanenitrile. Lotaustralin + H2O <=> (2R)-2-Hydroxy-2-methylbutanenitrile + beta-D-Glucose (R10039, EC 3.2.1.21). Catalysed by beta-glucosidase: UM146_06125.
* Linamarin => Acetone cyanohydrin. Linamarin + H2O <=> Acetone cyanohydrin + beta-D-Glucose (R10040, EC 3.2.1.21). Catalysed by beta-glucosidase: UM146_06125.

## Compounds on the reference map, across all species
Ammonia; Glycine; L-Aspartate; L-Serine; L-Phenylalanine; L-Tyrosine; L-Cysteine; L-Asparagine; L-Valine; Glutamate; L-Isoleucine; Formamide; Mandelonitrile; Prunasin; Hydrogen cyanide; Alanine; Linamarin; 3-Cyano-L-alanine; Acetone cyanohydrin; N-Hydroxy-L-tyrosine; (E)-2-Methylpropanal oxime; (S)-4-Hydroxymandelonitrile; (E)-4-Hydroxyphenylacetaldoxime; Dhurrin; 3-Aminopropiononitrile; gamma-Glutamyl-beta-cyanoalanine; alpha-Aminopropiononitrile; gamma-Amino-gamma-cyanobutanoate; gamma-Glutamyl-beta-aminopropiononitrile; Amygdalin; Lotaustralin; N,N-Dihydroxy-L-tyrosine; Phenylacetonitrile; (Z)-Phenylacetaldehyde oxime; (2R)-2-Hydroxy-2-methylbutanenitrile; (E)-2-Methylbutanal oxime; N-Hydroxy-L-phenylalanine; (E)-Phenylacetaldoxime; N,N-Dihydroxy-L-phenylalanine; N-Hydroxy-L-isoleucine; N,N-Dihydroxy-L-isoleucine; (Z)-2-Methylbutanal oxime; N-Hydroxy-L-valine; N,N-Dihydroxy-L-valine; (Z)-2-Methylpropanal oxime

## Related pathways
* Alanine, aspartate and glutamate metabolism; Glycine, serine and threonine metabolism; Cysteine and methionine metabolism; Valine, leucine and isoleucine biosynthesis; Tyrosine metabolism; Phenylalanine metabolism; beta-Alanine metabolism; Selenocompound metabolism; D-Amino acid metabolism; Glutathione metabolism; Nitrogen metabolism
